One subsystem of SRR9275136.asm1 (Gibbons-Lab/2021_microbiome_course_data), a genome-scale metabolic model of an organism or community that the file does not name: 13 reactions and 11 genes.
The model file names no subsystems; reactions are grouped by the subsystem or pathway that their identifiers have in BiGG, VMH, KEGG or MetaCyc, so a group may be only a fragment of its pathway.

- ATP + Alpha-D-Ribose 5-phosphate ⇌ AMP + H+ + 5-Phospho-alpha-D-ribose 1-diphosphate in the cytosol. Phosphoribosylpyrophosphate synthetase (EC 2.7.6.1), encoded by k141_28_2 or k141_41_91.
- ATP + 5-Phospho-alpha-D-ribose 1-diphosphate → Diphosphate + 1-(5-Phosphoribosyl)-ATP in the cytosol. ATP phosphoribosyltransferase (EC 2.4.2.17), encoded by k141_47_648.
- H2O + 1-(5-Phosphoribosyl)-ATP → H+ + Diphosphate + 1-(5-Phosphoribosyl)-AMP in the cytosol. Phosphoribosyl-ATP pyrophosphatase (EC 3.6.1.31), encoded by k141_36_165 or k141_47_641 or k141_47_647.
- H2O + 1-(5-Phosphoribosyl)-AMP → 1-(5-Phosphoribosyl)-5-[(5-phosphoribosylamino)methylideneamino]imidazole-4-carboxamide in the cytosol. Phosphoribosyl-AMP cyclohydrolase (EC 3.5.4.19), encoded by k141_36_165 or k141_47_641.
- 1-(5-Phosphoribosyl)-5-[(5-phosphoribosylamino)methylideneamino]imidazole-4-carboxamide ⇌ 5-[(5-phospho-1-deoxyribulos-1-ylamino)methylideneamino]-1-(5-phosphoribosyl)imidazole-4-carboxamide in the cytosol. 1-(5-phosphoribosyl)-5-[(5-phosphoribosylamino)methylideneamino)imidazole-4-carboxamide isomerase (EC 5.3.1.16), encoded by k141_36_160 or k141_47_640.
- L-Glutamine + 5-[(5-phospho-1-deoxyribulos-1-ylamino)methylideneamino]-1-(5-phosphoribosyl)imidazole-4-carboxamide → 5-Amino-1-(5-Phospho-D-ribosyl)imidazole-4-carboxamide + D-erythro-1-(Imidazol-4-yl)glycerol 3-phosphate + L-Glutamate + H+ in the cytosol. Imidazole-glycerol-3-phosphate synthase (EC 2.4.2.-, 4.1.3.-), encoded by k141_47_640 or (k141_36_161 and k141_47_640).
- D-erythro-1-(Imidazol-4-yl)glycerol 3-phosphate → H2O + 3-(Imidazol-4-yl)-2-oxopropyl phosphate in the cytosol. Imidazoleglycerol-phosphate dehydratase (EC 4.2.1.19), encoded by k141_36_163.
- L-Glutamate + 3-(Imidazol-4-yl)-2-oxopropyl phosphate → 2-Oxoglutarate + L-Histidinol phosphate in the cytosol. Histidinol-phosphate transaminase (EC 2.6.1.9), encoded by k141_36_164.
- H2O + L-Histidinol phosphate → L-Histidinol + Phosphate in the cytosol. Histidinol-phosphatase (EC 3.1.3.15), encoded by k141_36_163.
- H2O + L-Histidinol + 2 NAD+ → 3 H+ + L-Histidine + 2 NADH in the cytosol. Histidinol dehydrogenase, cytosol (EC 1.1.1.23), encoded by k141_36_165.
- H2O + L-Histidinol + 2 NAD+ → 3 H+ + L-Histidine + 2 NADH in the cytosol. Histidinol dehydrogenase (EC 1.1.1.23), encoded by k141_36_165.
- L-Histidinol + NAD+ ⇌ H+ + L-histidinal + NADH in the cytosol. Histidinol dehydrogenase step (Histidinal forming), encoded by k141_36_165.
- H2O + L-histidinal + NAD+ → 2 H+ + L-Histidine + NADH in the cytosol. Histidinol dehydrogenase (histidine forming), encoded by k141_36_165.

Genes: k141_47_648, k141_36_165, k141_36_163, k141_36_164, k141_47_640, k141_36_161, k141_47_641, k141_47_647, k141_36_160, k141_28_2, k141_41_91

Subsystem: Histidine metabolism